One subsystem of 717960.3 (emmamglass/PATHGENN), a genome-scale metabolic model of Faecalitalea cylindroides T2-87: 4 reactions and 2 genes.
The model file names no subsystems; reactions are grouped by the subsystem or pathway that their identifiers have in BiGG, VMH, KEGG or MetaCyc, so a group may be only a fragment of its pathway.
Identifiers like sar:SAR0971 are KEGG genes, often of other species, which seem to stand in for this genome's matching genes.

reaction | equation | compartment | EC | gene rule | PMID
4-Glutathionyl Cyclophosphamide Hydrolase | Aldophosphamide + GSH <-> 4-Glutathionyl cyclophosphamide + H2O | cytosol | 2.5.1.18 | sar:SAR0971 | -
2-phenyl-1,3-propanediol monocarbamate:NAD+ oxidoreductase | 2-Phenyl-1,3-propanediol monocarbamate + NAD <-> 3-Carbamoyl-2-phenylpropionaldehyde + NADH + H+ | cytosol | 1.1.1.1 | eel:EUBELI_01490 | -
4-hydroxy-5-phenyltetrahydro-1,3-oxazin-2-one:NAD+ oxidoreductase | 4-Hydroxy-5-phenyltetrahydro-1,3-oxazin-2-one + NAD -> 5-Phenyl-1,3-oxazinane-2,4-dione + NADH + H+ | cytosol | 1.1.1.1 | eel:EUBELI_01490 | -
alcophosphamide:NAD+ oxidoreductase | NADH + H+ + Aldophosphamide <-> Alcophosphamide + NAD | cytosol | 1.1.1.1 | eel:EUBELI_01490 | -

Subsystem: Drug metabolism - cytochrome P450